Fatty acid metabolism in Yarrowia lipolytica
Subsystem of Genome-scale model of Yarrowia lipolytica W29 (yhong075-sketch/iyali26_gem), a genome-scale metabolic model of Yarrowia lipolytica. It holds 32 reactions and 13 genes.

1. carnitine O-acetyltransferase (R191), EC 2.3.1.7
   acetyl-CoA + (R)-carnitine ⇌ CoA + O-acetylcarnitine  (cytoplasm)
   Genes: YALI1_F28064g [YALI1F28064g]
   MetaNetX MNXR101112

2. carnitine O-acetyltransferase (R193), EC 2.3.1.7
   CoA + O-acetylcarnitine ⇌ acetyl-CoA + (R)-carnitine  (mitochondria)
   Genes: YALI1_B13948g [YALI1B13948g]
   MetaNetX MNXR101112

3. fatty acid oxidation (C18:2) (R296), EC 1.1.1.n12, 1.3.3.6, 2.3.1.16, 4.2.1.119
   8 NAD + 8 CoA + 6 oxygen + 8 H2O + octadec-9-ynoyl-CoA → 8 H+_p+1 + 8 NADH + 9 acetyl-CoA + 6 hydrogen peroxide  (peroxisome)
   Genes: YALI1_C32886g [YALI1C32886g] or COBRAProtein99 [YALI1D32754g] or COBRAProtein305 [YALI1E07899g] or YALI1_E32603g [YALI1E32603g] or COBRAProtein307 [YALI1E38912g] or (COBRAProtein308 [YALI1F14495g] and YALI1_E22238g [YALI1E22238g] and YALI1_E18441g [YALI1E18441g] and YALI1_F29301g [YALI1F29301g])

4. 3-hydroxyacyl-CoA dehydrogenase (3-oxotetradecanoyl-CoA) (R42), EC 1.1.1.n12, 4.2.1.119
   (R)-3-hydroxytetradecanoyl-CoA + NAD ⇌ 3-oxotetradecanoyl-CoA + H+_p+1 + NADH  (peroxisome)
   Genes: YALI1_E18441g [YALI1E18441g]
   Rhea 31167, 31168; KEGG R04739; MetaNetX MNXR188207

5. acetyl-CoA C-acyltransferase (lauroyl-CoA) (R84), EC 2.3.1.16
   3-oxotetradecanoyl-CoA + CoA → acetyl-CoA + lauroyl-CoA  (peroxisome)
   Genes: YALI1_E22238g [YALI1E22238g]
   Rhea 31091, 31092; KEGG R03858; MetaNetX MNXR190503

6. carnitine O-acetyltransferase (R192), EC 2.3.1.7
   acetyl-CoA + (R)-carnitine ⇌ CoA + O-acetylcarnitine  (peroxisome)
   Genes: YALI1_B13948g [YALI1B13948g]
   MetaNetX MNXR101112

7. peroxisomal acyl-CoA thioesterase (R619), EC 3.1.2.2, 3.1.2.-
   lauroyl-CoA + H2O → CoA + laurate  (peroxisome)
   Genes: YALI1_F19697g [YALI1F19697g]
   Rhea 40415, 40416; MetaNetX MNXR127570

8. acetyl-CoA C-acyltransferase (myristoyl-CoA) (R81), EC 2.3.1.16
   CoA + 3-oxopalmitoyl-CoA + 4 H+_p+1 → acetyl-CoA + myristoyl-CoA  (peroxisome)
   Genes: YALI1_E22238g [YALI1E22238g]
   MetaNetX MNXR160146

9. peroxisomal acyl-CoA thioesterase (R621), EC 3.1.2.2, 3.1.2.-
   myristoyl-CoA + H2O → CoA + myristate  (peroxisome)
   Genes: YALI1_F19697g [YALI1F19697g]
   Rhea 40415, 40416; MetaNetX MNXR127570

10. 2-enoyl-CoA hydratase (3-hydroxydecanoyl-CoA) (R1499), EC 4.2.1.17, 1.1.1.n12, 4.2.1.119
   trans-dec-2-enoyl-CoA + H2O + 4 H+_p+1 → (R)-3-hydroxydecanoyl-CoA  (peroxisome)
   Genes: YALI1_E18441g [YALI1E18441g]
   MetaNetX MNXR118924

11. 3-hydroxyacyl-CoA dehydrogenase (3-oxodecanoyl-CoA) (R1517), EC 1.1.1.n12, 4.2.1.119
   NAD + (R)-3-hydroxydecanoyl-CoA ⇌ NADH + 3-oxodecanoyl-CoA  (peroxisome)
   Genes: YALI1_E18441g [YALI1E18441g]
   Rhea 31187, 31188; KEGG R04743; MetaNetX MNXR188203

12. acetyl-CoA C-acyltransferase (octanoyl-CoA) (R85), EC 2.3.1.16
   CoA + 3-oxodecanoyl-CoA → acetyl-CoA + octanoyl-CoA  (peroxisome)
   Genes: YALI1_E22238g [YALI1E22238g]
   Rhea 31087, 31088; KEGG R03778; MetaNetX MNXR190501

13. peroxisomal acyl-CoA thioesterase (R623), EC 3.1.2.2, 3.1.2.-
   octanoyl-CoA + H2O → CoA + octanoate  (peroxisome)
   Genes: YALI1_F19697g [YALI1F19697g]
   Rhea 40415, 40416; MetaNetX MNXR127570

14. 2-enoyl-CoA hydratase (3-hydroxydodecanoyl-CoA) (R1500), EC 4.2.1.17, 1.1.1.n12, 4.2.1.119
   trans-dodec-2-enoyl-CoA + H2O + 4 H+_p+1 → (R)-3-hydroxylauroyl-CoA  (peroxisome)
   Genes: YALI1_E18441g [YALI1E18441g]
   MetaNetX MNXR118924

15. 3-hydroxyacyl-CoA dehydrogenase (3-oxododecanoyl-CoA) (R1518), EC 1.1.1.n12, 4.2.1.119
   NAD + (R)-3-hydroxylauroyl-CoA ⇌ NADH + 3-oxolauroyl-CoA  (peroxisome)
   Genes: YALI1_E18441g [YALI1E18441g]
   Rhea 31179, 31180; KEGG R04741; MetaNetX MNXR188205

16. acetyl-CoA C-acyltransferase (decanoyl-CoA) (R86), EC 2.3.1.16
   CoA + 3-oxolauroyl-CoA → acetyl-CoA + decanoyl-CoA  (peroxisome)
   Genes: YALI1_E22238g [YALI1E22238g]
   Rhea 31183, 31184; KEGG R04742; MetaNetX MNXR190103

17. peroxisomal acyl-CoA thioesterase (R618), EC 3.1.2.2, 3.1.2.-
   decanoyl-CoA + H2O → CoA + decanoate  (peroxisome)
   Genes: YALI1_F19697g [YALI1F19697g]
   Rhea 40415, 40416; MetaNetX MNXR127570

18. 3-hydroxyacyl-CoA dehydrogenase (3-oxohexadecanoyl-CoA) (R1519), EC 1.1.1.n12, 4.2.1.119
   NAD + (R)-3-hydroxypalmitoyl-CoA ⇌ H+_p+1 + NADH + 3-oxopalmitoyl-CoA  (peroxisome)
   Genes: YALI1_E18441g [YALI1E18441g]
   Rhea 31159, 31160; KEGG R04737; MetaNetX MNXR192518

19. 3-hydroxyacyl-CoA dehydrogenase (3-oxooctadecanoyl-CoA) (R1520), EC 1.1.1.n12, 4.2.1.119
   NAD + (R)-3-hydroxyoctadecanoyl-CoA ⇌ H+_p+1 + NADH + 3-oxooctadecanoyl-CoA  (peroxisome)
   Genes: YALI1_E18441g [YALI1E18441g]
   Rhea 78739, 78740; MetaNetX MNXR188212

20. fatty-acid--CoA ligase (butyrate) (R1898), EC 6.2.1.3
   CoA + ATP + butyrate + H+_p+1 → AMP + diphosphate + butanoyl-CoA  (peroxisome)
   Genes: YALI1_E19172g [YALI1E19172g]

21. peroxisomal acyl-CoA thioesterase (4:0) (R1483), EC 3.1.2.2
   H2O + butanoyl-CoA → H+_p+1 + CoA + butyrate  (peroxisome)
   Genes: YALI1_F19697g [YALI1F19697g]

22. acyl-CoA synthetase (hexanoate) (R2043)
   CoA + ATP + hexanoate + H+_p+1 → AMP + diphosphate + hexanoyl-CoA  (peroxisome)
   Genes: YALI1_E19172g [YALI1E19172g]

23. peroxisomal acyl-CoA thioesterase (6:0) (R1484), EC 3.1.2.2
   H2O + hexanoyl-CoA → H+_p+1 + CoA + hexanoate  (peroxisome)
   Genes: YALI1_F19697g [YALI1F19697g]

24. peroxisomal acyl-CoA thioesterase (R620), EC 3.1.2.2, 3.1.2.-
   palmitoyl-CoA + H2O → CoA + palmitate  (peroxisome)
   Genes: YALI1_F19697g [YALI1F19697g]
   Rhea 40415, 40416; MetaNetX MNXR127570

25. peroxisomal acyl-CoA thioesterase (R622), EC 3.1.2.2, 3.1.2.-
   stearoyl-CoA + H2O → CoA + stearate  (peroxisome)
   Genes: YALI1_F19697g [YALI1F19697g]
   Rhea 40415, 40416; MetaNetX MNXR127570

26. peroxisomal acyl-CoA thioesterase (16:1) (R1485), EC 3.1.2.2
   H2O + palmitoleoyl-CoA → CoA + palmitoleate  (peroxisome)
   Genes: YALI1_F19697g [YALI1F19697g]

27. peroxisomal acyl-CoA thioesterase (18:1) (R1486), EC 3.1.2.2
   H2O + oleoyl-CoA → CoA + oleate  (peroxisome)
   Genes: YALI1_F19697g [YALI1F19697g]

28. 2-enoyl-CoA hydratase (3-hydroxytetradecanoyl-CoA) (R1501), EC 4.2.1.17, 1.1.1.n12, 4.2.1.119
   trans-tetradec-2-enoyl-CoA + H2O → (R)-3-hydroxytetradecanoyl-CoA  (peroxisome)
   Genes: YALI1_E18441g [YALI1E18441g]
   MetaNetX MNXR118924

29. 2-enoyl-CoA hydratase (3-hydroxyhexadecanoyl-CoA) (R1502), EC 4.2.1.17, 1.1.1.n12, 4.2.1.119
   hexadec-2-enoyl-CoA + H2O → (R)-3-hydroxypalmitoyl-CoA  (peroxisome)
   Genes: YALI1_E18441g [YALI1E18441g]
   MetaNetX MNXR118924

30. 2-enoyl-CoA hydratase (3-hydroxyoctadecanoyl-CoA) (R1503), EC 4.2.1.17, 1.1.1.n12, 4.2.1.119
   trans-octadec-2-enoyl-CoA + H2O → (R)-3-hydroxyoctadecanoyl-CoA  (peroxisome)
   Genes: YALI1_E18441g [YALI1E18441g]
   MetaNetX MNXR118924

31. 2-enoyl-CoA hydratase (3-hydroxyhexacosanoyl-CoA) (R1504), EC 4.2.1.17, 1.1.1.n12, 4.2.1.119
   trans-hexacos-2-enoyl-CoA + H2O → (R)-3-hydroxyhexacosanoyl-CoA  (peroxisome)
   Genes: YALI1_E18441g [YALI1E18441g]
   MetaNetX MNXR118924

32. peroxisomal acyl-CoA thioesterase (18:2) (R1873), EC 3.1.2.2
   H2O + linoleoyl-CoA → CoA + linoleate  (peroxisome)
   Genes: YALI1_F19697g [YALI1F19697g]